acMicro-1_SEED_model (celawson87/reverseEcology): Fatty acid elongation
Organism: an organism or community that the file does not name
12 reactions and 2 genes.
The model file names no subsystems; reactions are grouped by the subsystem or pathway that their identifiers have in BiGG, VMH, KEGG or MetaCyc, so a group may be only a fragment of its pathway.

reaction | equation | compartment | EC | gene rule | PMID
(S)-3-Hydroxytetradecanoyl-CoA hydro-lyase | (S)-3-Hydroxytetradecanoyl-CoA ⇌ H2O + (2E)-Tetradecenoyl-CoA | cytosol_0 | 4.2.1.74 | acMicro-1_CDS_1159 or acMicro-1_CDS_1579 | -
(S)-Hydroxydecanoyl-CoA:NAD+ oxidoreductase | (S)-Hydroxydecanoyl-CoA + NAD ⇌ H+ + NADH + 3-Oxodecanoyl-CoA | cytosol_0 | 1.1.1.35 | unknown gene and (acMicro-1_CDS_1159 or acMicro-1_CDS_1579) | -
(S)-Hydroxydecanoyl-CoA hydro-lyase | (S)-Hydroxydecanoyl-CoA ⇌ H2O + (2E)-Decenoyl-CoA | cytosol_0 | 4.2.1.74 | acMicro-1_CDS_1159 or acMicro-1_CDS_1579 | -
(S)-3-Hydroxydodecanoyl-CoA hydro-lyase | (S)-3-Hydroxydodecanoyl-CoA ⇌ (2E)-Dodecenoyl-CoA + H2O | cytosol_0 | 4.2.1.74 | acMicro-1_CDS_1159 or acMicro-1_CDS_1579 | -
(S)-3-Hydroxyhexadecanoyl-CoA:NAD+ oxidoreductase | NAD + (S)-3-Hydroxyhexadecanoyl-CoA ⇌ H+ + 3-Oxopalmitoyl-CoA + NADH | cytosol_0 | 1.1.1.35 | unknown gene and (acMicro-1_CDS_1159 or acMicro-1_CDS_1579) | -
(S)-Hydroxyoctanoyl-CoA:NAD+ oxidoreductase | (S)-Hydroxyoctanoyl-CoA + NAD ⇌ H+ + NADH + 3-Oxooctanoyl-CoA | cytosol_0 | 1.1.1.35 | unknown gene and (acMicro-1_CDS_1159 or acMicro-1_CDS_1579) | -
(S)-3-Hydroxydodecanoyl-CoA:NAD+ oxidoreductase | (S)-3-Hydroxydodecanoyl-CoA + NAD ⇌ H+ + NADH + 3-Oxododecanoyl-CoA | cytosol_0 | 1.1.1.35 | unknown gene and (acMicro-1_CDS_1159 or acMicro-1_CDS_1579) | -
(S)-Hydroxyhexanoyl-CoA hydro-lyase | (S)-Hydroxyhexanoyl-CoA ⇌ H2O + (2E)-Hexenoyl-CoA | cytosol_0 | 4.2.1.74 | acMicro-1_CDS_1159 or acMicro-1_CDS_1579 | -
(S)-Hydroxyhexanoyl-CoA:NAD+ oxidoreductase | NAD + (S)-Hydroxyhexanoyl-CoA ⇌ H+ + NADH + 3-Oxohexanoyl-CoA | cytosol_0 | 1.1.1.35 | unknown gene and (acMicro-1_CDS_1159 or acMicro-1_CDS_1579) | -
(S)-3-Hydroxyhexadecanoyl-CoA hydro-lyase | (S)-3-Hydroxyhexadecanoyl-CoA ⇌ (2E)-Hexadecenoyl-CoA + H2O | cytosol_0 | 4.2.1.74 | acMicro-1_CDS_1159 or acMicro-1_CDS_1579 | -
(S)-Hydroxyoctanoyl-CoA hydro-lyase | (S)-Hydroxyoctanoyl-CoA ⇌ H2O + (2E)-Octenoyl-CoA | cytosol_0 | 4.2.1.74 | acMicro-1_CDS_1159 or acMicro-1_CDS_1579 | -
(S)-3-Hydroxytetradecanoyl-CoA:NAD+ oxidoreductase | NAD + (S)-3-Hydroxytetradecanoyl-CoA ⇌ H+ + NADH + 3-Oxotetradecanoyl-CoA | cytosol_0 | 1.1.1.35 | unknown gene and (acMicro-1_CDS_1159 or acMicro-1_CDS_1579) | -